One subsystem of Path2Models BMID000000142169, a genome-scale metabolic model of Corynebacterium ulcerans 0102: 24 reactions and 19 genes.
The model assigns no subsystems; reactions are grouped by the KEGG pathway of their KEGG reaction, so a group may be only a fragment of its pathway. Arrows are two-way because the pipeline did not curate directions.

1. Urea amidohydrolase, EC 3.5.1.5
   2 H(+) + urea + H2O <-> CO(2) + 2 NH4(+)  (intracellular)
   Genes: CULC0102_2142 or CULC0102_2143 or CULC0102_2144

2. L-Glutamate:NADP+ oxidoreductase (deaminating), EC 1.4.1.13, 1.4.1.2, 1.4.1.3, 1.4.1.4
   H2O + NADP(+) + L-glutamate <-> H(+) + NH4(+) + 2-oxoglutarate + NADPH  (intracellular)
   Genes: CULC0102_1577

3. L-glutamate:NAD+ oxidoreductase (deaminating), EC 1.4.1.2, 1.4.1.3, 1.4.1.4
   H2O + NAD(+) + L-glutamate <-> H(+) + NADH(2-) + NH4(+) + 2-oxoglutarate  (intracellular)
   Genes: CULC0102_1577

4. L-Proline:NAD+ 5-oxidoreductase, EC 1.5.1.2, 1.5.99.8
   H(+) + H(+) + NADH(2-) + (S)-1-pyrroline-5-carboxylate <-> L-proline + NAD(+)  (intracellular)
   Genes: CULC0102_0357

5. trans-4-Hydroxy-L-proline:NAD+ 5-oxidoreductase, EC 1.5.1.12, 1.5.1.2
   H(+) + H(+) + NADH(2-) + 1-pyrroline-3-hydroxy-5-carboxylate <-> NAD(+) + trans-4-hydroxy-L-proline zwitterion  (intracellular)
   Genes: CULC0102_0357

6. trans-4-Hydroxy-L-proline:NADP+ 5-oxidoreductase, EC 1.5.1.12, 1.5.1.2
   H(+) + H(+) + NADPH + 1-pyrroline-3-hydroxy-5-carboxylate <-> NADP(+) + trans-4-hydroxy-L-proline zwitterion  (intracellular)
   Genes: CULC0102_0357

7. trans-4-Hydroxy-L-proline:(acceptor) oxidoreductase, EC 1.5.-.-, 1.5.1.12, 1.5.99.8
   H(+) + FADH2 + 1-pyrroline-3-hydroxy-5-carboxylate <-> trans-4-hydroxy-L-proline zwitterion + FAD  (intracellular)
   Genes: CULC0102_0357

8. N-acetyl-L-glutamate-5-semialdehyde:NADP+ 5-oxidoreductase (phosphrylating), EC 1.2.1.38
   H(+) + N-acetyl-L-gamma-glutamyl phosphate(3-) + NADPH <-> 2-acetamido-5-oxopentanoate + NADP(+) + phosphate  (intracellular)
   Genes: CULC0102_1126

9. L-Proline:NADP+ 5-oxidoreductase, EC 1.5.1.2
   2 H(+) + (S)-1-pyrroline-5-carboxylate + NADPH <-> L-proline + NADP(+)  (intracellular)
   Genes: CULC0102_0357

10. L-glutamate-5-semialdehyde:NADP+ 5-oxidoreductase (phosphorylating), EC 1.2.1.41
   H(+) + L-gamma-glutamyl phosphate(2-) + NADPH <-> L-glutamic 5-semialdehyde zwitterion + NADP(+) + phosphate  (intracellular)
   Genes: CULC0102_1795

11. R00135, EC 3.4.11.5
   H2O + a peptide <-> L-proline + a peptide  (intracellular)
   Genes: CULC0102_0851

12. L-ornithine ammonia-lyase (cyclizing; L-proline-forming), EC 4.3.1.12
   L-ornithinium(1+) <-> L-proline + NH4(+)  (intracellular)
   Genes: CULC0102_0774 or CULC0102_1807

13. L-Glutamate:ammonia ligase (ADP-forming), EC 6.3.1.2
   H(+) + L-glutamine zwitterion + ADP + phosphate <-> NH4(+) + ATP + L-glutamate  (intracellular)
   Genes: CULC0102_1687 or CULC0102_1703

14. acetyl-CoA:L-glutamate N-acetyltransferase, EC 2.1.4.1, 2.3.1.1
   H(+) + CoA + N-acetyl-L-glutamate(2-) <-> acetyl-CoA(4-) + L-glutamate  (intracellular)
   Genes: CULC0102_1127

15. N2-Acetyl-L-ornithine:L-glutamate N-acetyltransferase, EC 2.3.1.35
   L-ornithinium(1+) + N-acetyl-L-glutamate(2-) <-> N(2)-acetyl-L-ornithine zwitterion + L-glutamate  (intracellular)
   Genes: CULC0102_1127

16. N2-Acetyl-L-ornithine amidohydrolase, EC 3.5.1.14, 3.5.1.16
   H2O + N(2)-acetyl-L-ornithine zwitterion <-> L-ornithinium(1+) + acetate  (intracellular)
   Genes: CULC0102_1127

17. Carbamoyl-phosphate:L-ornithine carbamoyltransferase, EC 2.1.3.3
   H(+) + L-citrulline zwitterion + phosphate <-> L-ornithinium(1+) + carbamoyl phosphate(2-)  (intracellular)
   Genes: CULC0102_1130

18. ATP:L-glutamate 5-phosphotransferase, EC 2.7.2.11
   ATP + L-glutamate <-> L-gamma-glutamyl phosphate(2-) + ADP  (intracellular)
   Genes: CULC0102_1799

19. L-Glutamine amidohydrolase, EC 1.4.1.13, 1.4.7.1, 3.5.1.2, 3.5.1.38, 4.3.3.6, 6.3.5.4, 6.3.5.5
   H2O + L-glutamine zwitterion <-> NH4(+) + L-glutamate  (intracellular)
   Genes: CULC0102_1687 or CULC0102_1703

20. L-proline:(acceptor) oxidoreductase, EC 1.5.99.8
   H(+) + AH2 + (S)-1-pyrroline-5-carboxylate <-> L-proline + an oxidized electron acceptor  (intracellular)
   Genes: CULC0102_0357

21. 2-(Nomega-L-arginino)succinate arginine-lyase (fumarate-forming), EC 4.3.2.1
   L-argininium(1+) + fumarate(2-) <-> (N(omega)-L-arginino)succinate(1-)  (intracellular)
   Genes: CULC0102_1133

22. L-Citrulline:L-aspartate ligase (AMP-forming), EC 6.3.4.5
   H(+) + diphosphate(3-) + AMP + (N(omega)-L-arginino)succinate(1-) <-> L-citrulline zwitterion + ATP + L-aspartate(1-)  (intracellular)
   Genes: CULC0102_1132

23. ATP:N-acetyl-L-glutamate 5-phosphotransferase, EC 2.7.2.8
   ATP + N-acetyl-L-glutamate(2-) <-> N-acetyl-L-gamma-glutamyl phosphate(3-) + ADP  (intracellular)
   Genes: CULC0102_1128

24. D-4-Hydroxy-2-oxoglutarate glyoxylate-lyase, EC 4.1.1.3, 4.1.2.14, 4.1.3.16
   pyruvate + glyoxylate <-> D-4-hydroxy-2-oxoglutarate  (intracellular)
   Genes: CULC0102_0722

Genes: CULC0102_2142, CULC0102_2143, CULC0102_2144, CULC0102_1132, CULC0102_1133, CULC0102_1577, CULC0102_1687, CULC0102_1703, CULC0102_1130, CULC0102_1127, CULC0102_1128, CULC0102_1126, CULC0102_0357, CULC0102_0851, CULC0102_0722, CULC0102_1799, CULC0102_1795, CULC0102_0774, CULC0102_1807

Subsystem: Arginine and proline metabolism